Organism: Bos taurus
Category: Metabolite Pathway / Metabolic
Propagated by homology from SMP0035123

## Summary
A triglyceride (TG, triacylglycerol, TAG, or triacylglyceride) is an ester derived from glycerol and three fatty acids. Triglycerides are the main constituents of body fat in humans and other animals, as well as vegetable fat. They are also present in the blood to enable the bidirectional transference of adipose fat and blood glucose from the liver, and are a major component of human skin oils (Wikipedia). De novo biosynthesis of triglycerides is also known as the phosphatidic acid pathway, and it is mainly associated with the liver and adipose tissue. All membrane-localized enzymes are coloured dark green in the image. First, dihydroxyacetone phosphate (or glycerone phosphate) from glycolysis is used by the cytosolic enzyme glycerol-3-phosphate dehydrogenase [NAD(+)] to synthesize sn-glycerol 3-phosphate. Second, the mitochondrial outer membrane enzyme glycerol-3-phosphate acyltransferase esterifies an acyl-group to the sn-1 position of sn-glycerol 3-phosphate to form 1-acyl-sn-glycerol 3-phosphate (lysophosphatidic acid or LPA). The next three steps are localized to the endoplasmic reticulum membrane. The enzyme 1-acyl-sn-glycerol-3-phosphate acyltransferase converts LPA into phosphatidic acid (1,2-diacyl-sn-glycerol 3-phosphate) by esterifying an acyl-group to the sn-2 position of the glycerol backbone. Next, magnesium-dependent phosphatidate phosphatase catalyzes the conversion of phosphatidic acid into diacylglycerol. Last, the enzyme diacylglycerol O-acyltransferase synthesizes triacylglycerol from diacylglycerol and a fatty acyl-CoA.

## Steps
1. NADH + Dihydroxyacetone phosphate + Hydrogen Ion => NAD + Glycerol 3-phosphate; catalyst: Glycerol-3-phosphate dehydrogenase [NAD(+)], cytoplasmic (GPD1)
2. Dihomo-gamma-Linolenoyl-CoA + Glycerol 3-phosphate => Coenzyme A + LPA(20:3(8Z,11Z,14Z)/0:0); catalyst: Dihydroxyacetone phosphate acyltransferase (GNPAT)
3. Transport: LPA(20:3(8Z,11Z,14Z)/0:0) [Mitochondrial Outer Membrane] => LPA(20:3(8Z,11Z,14Z)/0:0) [Endoplasmic Reticulum Membrane]
4. Dihomo-gamma-Linolenoyl-CoA + LPA(20:3(8Z,11Z,14Z)/0:0) => Coenzyme A + PA(20:3(8Z,11Z,14Z)/20:3(8Z,11Z,14Z)); catalyst: 1-acyl-sn-glycerol-3-phosphate acyltransferase alpha (AGPAT1)
5. Water + PA(20:3(8Z,11Z,14Z)/20:3(8Z,11Z,14Z)) => DG(20:3(8Z,11Z,14Z)/20:3(8Z,11Z,14Z)/0:0) + Phosphate; catalyst: Lipin 1 (LPIN1)
6. Arachidonyl-CoA + DG(20:3(8Z,11Z,14Z)/20:3(8Z,11Z,14Z)/0:0) => Coenzyme A + TG(20:3(8Z,11Z,14Z)/20:3(8Z,11Z,14Z)/20:4(5Z,8Z,11Z,14Z)); catalyst: Diacylglycerol O-acyltransferase 1 (DGAT1)

## Linked pathways
Glycolysis via Dihydroxyacetone phosphate

## Proteins
Glycerol-3-phosphate dehydrogenase [NAD(+)], cytoplasmic (GPD1, Q5EA88); Dihydroxyacetone phosphate acyltransferase (GNPAT, A4IF87); Lipin 1 (LPIN1, E1BPE8); Diacylglycerol O-acyltransferase 1 (DGAT1, Q8MK44); 1-acyl-sn-glycerol-3-phosphate acyltransferase alpha (AGPAT1, Q95JH2)

## Metabolites
Arachidonyl-CoA; Coenzyme A; DG(20:3(8Z,11Z,14Z)/20:3(8Z,11Z,14Z)/0:0); Dihomo-gamma-Linolenoyl-CoA; Dihydroxyacetone phosphate; Glycerol 3-phosphate; Hydrogen Ion; LPA(20:3(8Z,11Z,14Z)/0:0); NAD; NADH; PA(20:3(8Z,11Z,14Z)/20:3(8Z,11Z,14Z)); Phosphate; TG(20:3(8Z,11Z,14Z)/20:3(8Z,11Z,14Z)/20:4(5Z,8Z,11Z,14Z)); Water

## References
PMID 8944226, PMID 16305752, PMID 11860120, PMID 19393038, PMID 11827942, PMID 12077321

Pathway: De Novo Triacylglycerol Biosynthesis TG(20:3(8Z,11Z,14Z)/20:3(8Z,11Z,14Z)/20:4(5Z,8Z,11Z,14Z)) (SMP0076697, PW077713)